glycerol degradation I in Escherichia coli str. K-12 substr. MG1655
Subsystem of iML1515_duplicated-2 (brsynth/PINN-v2), a genome-scale metabolic model of Escherichia coli str. K-12 substr. MG1655. It holds 1 reaction.
The model file names no subsystems; reactions are grouped by the subsystem or pathway that their identifiers have in BiGG, VMH, KEGG or MetaCyc, so a group may be only a fragment of its pathway.

Boundary reactions, extracellular space, leaves the system: Glycerol.